One subsystem of 1111729.3 (emmamglass/ProbioticsAndWomensHealth), a genome-scale metabolic model of Corynebacterium sputi DSM 45148: 7 reactions and 10 genes.
The model file names no subsystems; reactions are grouped by the subsystem or pathway that their identifiers have in BiGG, VMH, KEGG or MetaCyc, so a group may be only a fragment of its pathway.
Identifiers like csph:CSPHI_07955 are KEGG genes, often of other species, which seem to stand in for this genome's matching genes.

1. Hexokinase, EC 2.7.1.1, 2.7.1.2
   D-Glucose + ATP <=> D-glucose-6-phosphate + ADP + H+  (cytosol)
   Genes: csph:CSPHI_07955

2. 1D-myo-inositol-3-phosphate lyase (isomerizing), EC 5.5.1.4
   6-O-phosphonato-alpha-D-glucopyranose => Inositol 3-phosphate  (cytosol)
   Genes: csph:CSPHI_11980

3. Myo-Inositol-1(Or 4)-Monophosphatase, EC 3.1.3.25
   H2O + Inositol 3-phosphate => Phosphate + L-Inositol  (cytosol)
   Genes: cxe:FOB82_00375 or agg:C1N71_13580

4. Dttp:Alpha-D-Glucose-1-Phosphate Thymidylyltransferase, EC 2.7.7.24
   Glucose-1-phosphate + TTP <=> PPi + dTDPglucose  (cytosol)
   Genes: coa:DR71_1379 or xyl:ET495_09035

5. Dtdp-Glucose 4,6-Dehydratase, EC 4.2.1.46
   dTDPglucose => dTDP-4-oxo-6-deoxy-D-glucose + H2O  (cytosol)
   Genes: cxe:FOB82_07000 or hma:rrnAC2178

6. dTDP-4-dehydro-6-deoxy-D-glucose 3,5-epimerase, EC 5.1.3.13
   dTDP-4-oxo-6-deoxy-D-glucose <=> dTDP-4-oxo-L-rhamnose  (cytosol)
   Genes: csph:CSPHI_01235

7. Dtdp-4-Dehydrorhamnose Reductase, EC 1.1.1.133
   NADPH + H+ + dTDP-4-oxo-L-rhamnose <=> dTDP-rhamnose + NADP  (cytosol)
   Genes: csph:CSPHI_02595

Subsystem: Streptomycin biosynthesis